Pathway: Biosynthesis of secondary metabolites - Cycloclasticus zancles (part 1 of 2)
KEGG pathway cza01110
Organism: Cycloclasticus zancles (Prokaryotes > Bacteria > other Gammaproteobacteria > Cycloclasticus)
Derived from the reference map by orthology, which does not show that the pathway is active here.
Class: Pathway map

[Valine/isoleucine biosynthesis, pyruvate => valine / 2-oxobutanoate => isoleucine (module M00019, complete in this genome)]
1. Pyruvate <=> (S)-2-Acetolactate. (S)-2-Acetolactate + CO2 <=> 2 Pyruvate (R00226, EC 2.2.1.6). Catalysed by acetolactate synthase I/II/III large subunit: ilvB (CYCME_1042), ilvB2 (CYCME_2484); acetolactate synthase I/III small subunit: ilvN (CYCME_2483).
2. (S)-2-Acetolactate <=> 3-Hydroxy-3-methyl-2-oxobutanoic acid (R05071, EC 1.1.1.86). Catalysed by ketol-acid reductoisomerase: ilvC (CYCME_2482).
3. 3-Hydroxy-3-methyl-2-oxobutanoic acid <=> (R)-2,3-Dihydroxy-3-methylbutanoate. (R)-2,3-Dihydroxy-3-methylbutanoate + NADP+ <=> 3-Hydroxy-3-methyl-2-oxobutanoic acid + NADPH + H+ (R04440, EC 1.1.1.86). Catalysed by ketol-acid reductoisomerase: ilvC.
Alternative to steps 2-3: (S)-2-Acetolactate => (R)-2,3-Dihydroxy-3-methylbutanoate. (R)-2,3-Dihydroxy-3-methylbutanoate + NADP+ <=> (S)-2-Acetolactate + NADPH + H+ (R04439, EC 1.1.1.86). Catalysed by ketol-acid reductoisomerase: ilvC.
4. (R)-2,3-Dihydroxy-3-methylbutanoate <=> 3-Methyl-2-oxobutanoic acid. (R)-2,3-Dihydroxy-3-methylbutanoate <=> 3-Methyl-2-oxobutanoic acid + H2O (R04441, EC 4.2.1.9). Catalysed by dihydroxy-acid dehydratase: ilvD (CYCME_2387).
5. 3-Methyl-2-oxobutanoic acid <=> L-Valine. L-Valine + 2-Oxoglutarate <=> 3-Methyl-2-oxobutanoic acid + L-Glutamate (R01214, EC 2.6.1.42). Catalysed by branched-chain amino acid aminotransferase: ilvE (CYCME_0676).
6. New starting compound: 2-Oxobutanoate <=> (S)-2-Aceto-2-hydroxybutanoate. Pyruvate + 2-Oxobutanoate <=> (S)-2-Aceto-2-hydroxybutanoate + CO2 (R08648, EC 2.2.1.6). Catalysed by acetolactate synthase I/II/III large subunit: ilvB, ilvB2; acetolactate synthase I/III small subunit: ilvN.
7. (S)-2-Aceto-2-hydroxybutanoate <=> (R)-3-Hydroxy-3-methyl-2-oxopentanoate (R05069, EC 1.1.1.86). Catalysed by ketol-acid reductoisomerase: ilvC.
8. (R)-3-Hydroxy-3-methyl-2-oxopentanoate <=> (R)-2,3-Dihydroxy-3-methylpentanoate. (R)-2,3-Dihydroxy-3-methylpentanoate + NADP+ <=> (R)-3-Hydroxy-3-methyl-2-oxopentanoate + NADPH + H+ (R05068, EC 1.1.1.86). Catalysed by ketol-acid reductoisomerase: ilvC.
9. (R)-2,3-Dihydroxy-3-methylpentanoate <=> (S)-3-Methyl-2-oxopentanoic acid. (R)-2,3-Dihydroxy-3-methylpentanoate <=> (S)-3-Methyl-2-oxopentanoic acid + H2O (R05070, EC 4.2.1.9). Catalysed by dihydroxy-acid dehydratase: ilvD.
10. (S)-3-Methyl-2-oxopentanoic acid <=> L-Isoleucine. L-Isoleucine + 2-Oxoglutarate <=> (S)-3-Methyl-2-oxopentanoic acid + L-Glutamate (R02199, EC 2.6.1.42). Catalysed by branched-chain amino acid aminotransferase: ilvE.

[Heme biosynthesis, plants and bacteria, glutamate => heme (module M00121, complete in this genome)]
1. L-Glutamate <=> L-Glutamyl-tRNA(Glu). tRNA(Glu) + L-Glutamate + ATP <=> L-Glutamyl-tRNA(Glu) + Diphosphate + AMP (R05578, EC 6.1.1.17). Catalysed by glutamyl-tRNA synthetase: gltX (CYCME_1650).
2. L-Glutamyl-tRNA(Glu) <=> (S)-4-Amino-5-oxopentanoate. L-Glutamyl-tRNA(Glu) + NADPH + H+ <=> (S)-4-Amino-5-oxopentanoate + tRNA(Glu) + NADP+ (R04109, EC 1.2.1.70). Catalysed by glutamyl-tRNA reductase: hemA (CYCME_0719).
3. (S)-4-Amino-5-oxopentanoate <=> 5-Aminolevulinate. 5-Aminolevulinate <=> (S)-4-Amino-5-oxopentanoate (R02272, EC 5.4.3.8). Catalysed by glutamate-1-semialdehyde 2,1-aminomutase: CYCME_0233, hemL (CYCME_0584).
4. 5-Aminolevulinate <=> Porphobilinogen. 2 5-Aminolevulinate <=> Porphobilinogen + 2 H2O (R00036, EC 4.2.1.24). Catalysed by porphobilinogen synthase: CYCME_0329.
5. Porphobilinogen <=> Hydroxymethylbilane. 4 Porphobilinogen + H2O <=> Hydroxymethylbilane + 4 Ammonia (R00084, EC 2.5.1.61). Catalysed by hydroxymethylbilane synthase: CYCME_0342.
6. Hydroxymethylbilane <=> Uroporphyrinogen III. Hydroxymethylbilane <=> Uroporphyrinogen III + H2O (R03165, EC 4.2.1.75). Catalysed by uroporphyrinogen-III synthase: CYCME_0341.
7. Uroporphyrinogen III <=> Coproporphyrinogen III. Uroporphyrinogen III <=> Coproporphyrinogen III + 4 CO2 (R03197, EC 4.1.1.37). Catalysed by uroporphyrinogen decarboxylase: CYCME_0065.
8. Coproporphyrinogen III <=> Protoporphyrinogen IX. Coproporphyrinogen III + Oxygen <=> Protoporphyrinogen IX + 2 CO2 + 2 H2O (R03220, EC 1.3.3.3). Catalysed by coproporphyrinogen III oxidase: CYCME_0327. Alternatively: Coproporphyrinogen III + 2 S-Adenosyl-L-methionine <=> Protoporphyrinogen IX + 2 CO2 + 2 L-Methionine + 2 5'-Deoxyadenosine (R06895, EC 1.3.98.3). Catalysed by oxygen-independent coproporphyrinogen III oxidase: hemN (CYCME_0105).
9. Protoporphyrinogen IX => Protoporphyrin. Protoporphyrinogen IX + 3 Acceptor <=> Protoporphyrin + 3 Reduced acceptor (R12605, EC 1.3.99.-). Catalysed by protoporphyrinogen IX oxidase: CYCME_2422.
10. Protoporphyrin <=> Heme. Protoporphyrin + Fe2+ <=> Heme + 2 H+ (R00310, EC 4.98.1.1). Catalysed by protoporphyrin/coproporphyrin ferrochelatase: hemH (CYCME_1930).

[Histidine biosynthesis, PRPP => histidine (module M00026, complete in this genome)]
1. 5-Phospho-alpha-D-ribose 1-diphosphate <=> 1-(5-Phospho-D-ribosyl)-ATP. 1-(5-Phospho-D-ribosyl)-ATP + Diphosphate <=> ATP + 5-Phospho-alpha-D-ribose 1-diphosphate (R01071, EC 2.4.2.17). Catalysed by ATP phosphoribosyltransferase: hisG (CYCME_0826); ATP phosphoribosyltransferase regulatory subunit: CYCME_0912.
2. 1-(5-Phospho-D-ribosyl)-ATP <=> Phosphoribosyl-AMP. 1-(5-Phospho-D-ribosyl)-ATP + H2O <=> Phosphoribosyl-AMP + Diphosphate (R04035, EC 3.6.1.31). Catalysed by phosphoribosyl-ATP pyrophosphohydrolase: CYCME_0302.
3. Phosphoribosyl-AMP <=> 5-(5-Phospho-D-ribosylaminoformimino)-1-(5-phosphoribosyl)-imidazole-4-carboxamide. Phosphoribosyl-AMP + H2O <=> 5-(5-Phospho-D-ribosylaminoformimino)-1-(5-phosphoribosyl)-imidazole-4-carboxamide (R04037, EC 3.5.4.19). Catalysed by phosphoribosyl-AMP cyclohydrolase: CYCME_0303, hisI (CYCME_1378).
4. 5-(5-Phospho-D-ribosylaminoformimino)-1-(5-phosphoribosyl)-imidazole-4-carboxamide <=> N-(5'-Phospho-D-1'-ribulosylformimino)-5-amino-1-(5''-phospho-D-ribosyl)-4-imidazolecarboxamide (R04640, EC 5.3.1.16). Catalysed by phosphoribosylformimino-5-aminoimidazole carboxamide ribotide isomerase: CYCME_0305.
5. N-(5'-Phospho-D-1'-ribulosylformimino)-5-amino-1-(5''-phospho-D-ribosyl)-4-imidazolecarboxamide <=> D-erythro-1-(Imidazol-4-yl)glycerol 3-phosphate. N-(5'-Phospho-D-1'-ribulosylformimino)-5-amino-1-(5''-phospho-D-ribosyl)-4-imidazolecarboxamide + L-Glutamine <=> D-erythro-1-(Imidazol-4-yl)glycerol 3-phosphate + 1-(5'-Phosphoribosyl)-5-amino-4-imidazolecarboxamide + L-Glutamate (R04558, EC 4.3.2.10). Catalysed by imidazole glycerol-phosphate synthase subunit HisF: CYCME_0304; imidazole glycerol-phosphate synthase subunit HisH: CYCME_0306.
6. D-erythro-1-(Imidazol-4-yl)glycerol 3-phosphate <=> 3-(Imidazol-4-yl)-2-oxopropyl phosphate. D-erythro-1-(Imidazol-4-yl)glycerol 3-phosphate <=> 3-(Imidazol-4-yl)-2-oxopropyl phosphate + H2O (R03457, EC 4.2.1.19). Catalysed by imidazoleglycerol-phosphate dehydratase: CYCME_0307.
7. 3-(Imidazol-4-yl)-2-oxopropyl phosphate <=> L-Histidinol phosphate. L-Histidinol phosphate + 2-Oxoglutarate <=> 3-(Imidazol-4-yl)-2-oxopropyl phosphate + L-Glutamate (R03243, EC 2.6.1.9). Catalysed by histidinol-phosphate aminotransferase: hisC (CYCME_0828), CYCME_1910.
8. L-Histidinol phosphate <=> L-Histidinol. Reaction R03013. No gene is listed for this step.
9. L-Histidinol <=> L-Histidinal. L-Histidinol + NAD+ <=> L-Histidinal + NADH + H+ (R03012, EC 1.1.1.23). Catalysed by histidinol dehydrogenase: hisD (CYCME_0827).
10. L-Histidinal <=> L-Histidine. L-Histidinal + H2O + NAD+ <=> L-Histidine + NADH + H+ (R01163, EC 1.1.1.23). Catalysed by histidinol dehydrogenase: hisD.

[Siroheme biosynthesis, glutamyl-tRNA => siroheme (module M00846, complete in this genome)]
1. L-Glutamyl-tRNA(Glu) <=> (S)-4-Amino-5-oxopentanoate. Reaction R04109 (hemA), as in step 2 of module M00121.
2. (S)-4-Amino-5-oxopentanoate <=> 5-Aminolevulinate. Reaction R02272 (CYCME_0233, hemL), as in step 3 of module M00121.
3. 5-Aminolevulinate <=> Porphobilinogen. Reaction R00036 (CYCME_0329), as in step 4 of module M00121.
4. Porphobilinogen <=> Hydroxymethylbilane. Reaction R00084 (CYCME_0342), as in step 5 of module M00121.
5. Hydroxymethylbilane <=> Uroporphyrinogen III. Reaction R03165 (CYCME_0341), as in step 6 of module M00121.
6. Uroporphyrinogen III <=> Precorrin 2. 2 S-Adenosyl-L-methionine + Uroporphyrinogen III <=> 2 S-Adenosyl-L-homocysteine + Precorrin 2 (R03194, EC 2.1.1.107). Catalysed by uroporphyrin-III C-methyltransferase / precorrin-2 dehydrogenase / sirohydrochlorin ferrochelatase: CYCME_2394.
7. Precorrin 2 <=> Sirohydrochlorin. Precorrin 2 + NAD+ <=> Sirohydrochlorin + NADH + H+ (R03947, EC 1.3.1.76). Catalysed by uroporphyrin-III C-methyltransferase / precorrin-2 dehydrogenase / sirohydrochlorin ferrochelatase: CYCME_2394.
8. Sirohydrochlorin <=> Siroheme. Siroheme + 2 H+ <=> Fe2+ + Sirohydrochlorin (R02864, EC 4.99.1.4). Catalysed by uroporphyrin-III C-methyltransferase / precorrin-2 dehydrogenase / sirohydrochlorin ferrochelatase: CYCME_2394; sirohydrochlorin ferrochelatase: CYCME_1937.

[Shikimate pathway, phosphoenolpyruvate + erythrose-4P => chorismate (module M00022, complete in this genome)]
1. Phosphoenolpyruvate + D-Erythrose 4-phosphate <=> 2-Dehydro-3-deoxy-D-arabino-heptonate 7-phosphate. Phosphoenolpyruvate + D-Erythrose 4-phosphate + H2O <=> 2-Dehydro-3-deoxy-D-arabino-heptonate 7-phosphate + Orthophosphate (R01826, EC 2.5.1.54). Catalysed by 3-deoxy-7-phosphoheptulonate synthase: CYCME_0081.
2. 2-Dehydro-3-deoxy-D-arabino-heptonate 7-phosphate <=> 3-Dehydroquinate. 2-Dehydro-3-deoxy-D-arabino-heptonate 7-phosphate <=> 3-Dehydroquinate + Orthophosphate (R03083, EC 4.2.3.4). Catalysed by 3-dehydroquinate synthase: CYCME_0061.
3. 3-Dehydroquinate <=> 3-Dehydroshikimate. 3-Dehydroquinate <=> 3-Dehydroshikimate + H2O (R03084, EC 4.2.1.10). Catalysed by 3-dehydroquinate dehydratase II: aroQ (CYCME_0602).
4. 3-Dehydroshikimate <=> Shikimate. Shikimate + NADP+ <=> 3-Dehydroshikimate + NADPH + H+ (R02413, EC 1.1.1.25). Catalysed by shikimate dehydrogenase: CYCME_0330.
5. Shikimate <=> Shikimate 3-phosphate. ATP + Shikimate <=> ADP + Shikimate 3-phosphate (R02412, EC 2.7.1.71). Catalysed by shikimate kinase: aroK (CYCME_0060).
6. Shikimate 3-phosphate <=> 5-O-(1-Carboxyvinyl)-3-phosphoshikimate. Phosphoenolpyruvate + Shikimate 3-phosphate <=> Orthophosphate + 5-O-(1-Carboxyvinyl)-3-phosphoshikimate (R03460, EC 2.5.1.19). Catalysed by 3-phosphoshikimate 1-carboxyvinyltransferase: aroA (CYCME_1908).
7. 5-O-(1-Carboxyvinyl)-3-phosphoshikimate <=> Chorismate. 5-O-(1-Carboxyvinyl)-3-phosphoshikimate <=> Chorismate + Orthophosphate (R01714, EC 4.2.3.5). Catalysed by chorismate synthase: aroC (CYCME_0937).

[Tryptophan biosynthesis, chorismate => tryptophan (module M00023, complete in this genome)]
1. Chorismate <=> Anthranilate. Chorismate + Ammonia <=> Anthranilate + Pyruvate + H2O (R00985, EC 4.1.3.27). Catalysed by anthranilate synthase component I: CYCME_0423; anthranilate synthase component II: CYCME_0424. Alternatively: Chorismate + L-Glutamine <=> Anthranilate + Pyruvate + L-Glutamate (R00986, EC 4.1.3.27). Catalysed by anthranilate synthase component I: CYCME_0423; anthranilate synthase component II: CYCME_0424.
2. Anthranilate <=> N-(5-Phospho-D-ribosyl)anthranilate. N-(5-Phospho-D-ribosyl)anthranilate + Diphosphate <=> Anthranilate + 5-Phospho-alpha-D-ribose 1-diphosphate (R01073, EC 2.4.2.18). Catalysed by anthranilate phosphoribosyltransferase: CYCME_0425.
3. N-(5-Phospho-D-ribosyl)anthranilate <=> 1-(2-Carboxyphenylamino)-1-deoxy-D-ribulose 5-phosphate (R03509, EC 5.3.1.24). Catalysed by phosphoribosylanthranilate isomerase: trpF (CYCME_1517).
4. 1-(2-Carboxyphenylamino)-1-deoxy-D-ribulose 5-phosphate <=> Indoleglycerol phosphate. 1-(2-Carboxyphenylamino)-1-deoxy-D-ribulose 5-phosphate <=> Indoleglycerol phosphate + CO2 + H2O (R03508, EC 4.1.1.48). Catalysed by indole-3-glycerol phosphate synthase: CYCME_0426.
5. Indoleglycerol phosphate <=> L-Tryptophan. L-Serine + Indoleglycerol phosphate <=> L-Tryptophan + D-Glyceraldehyde 3-phosphate + H2O (R02722, EC 4.2.1.20). Catalysed by tryptophan synthase alpha chain: trpA (CYCME_1515); tryptophan synthase beta chain: trpB (CYCME_1516), trpB2 (CYCME_2540).

[Glyoxylate cycle (module M00012, complete in this genome)]
1. Acetyl-CoA + Oxaloacetate <=> Citrate. Citrate + CoA <=> Acetyl-CoA + H2O + Oxaloacetate (R00351, EC 2.3.3.1, 2.3.3.5). Catalysed by citrate synthase: CYCME_0053, CYCME_1041, gltA (CYCME_1240); 2-methylcitrate synthase: prpC (CYCME_2405).
2. Citrate <=> cis-Aconitate. Citrate <=> cis-Aconitate + H2O (R01325, EC 4.2.1.3). Catalysed by aconitate hydratase 2 / 2-methylisocitrate dehydratase: acnB (CYCME_1506).
3. cis-Aconitate <=> Isocitrate. Isocitrate <=> cis-Aconitate + H2O (R01900, EC 4.2.1.3). Catalysed by aconitate hydratase 2 / 2-methylisocitrate dehydratase: acnB.
4. Isocitrate <=> Glyoxylate. Isocitrate <=> Succinate + Glyoxylate (R00479, EC 4.1.3.1). Catalysed by isocitrate/methylisocitrate lyase: aceA (CYCME_1261).
5. Acetyl-CoA + Glyoxylate <=> (S)-Malate. (S)-Malate + CoA <=> Acetyl-CoA + H2O + Glyoxylate (R00472, EC 2.3.3.9). Catalysed by malate synthase: aceB (CYCME_1260).
6. (S)-Malate <=> Oxaloacetate. (S)-Malate + NAD+ <=> Oxaloacetate + NADH + H+ (R00342, EC 1.1.1.37). Catalysed by malate dehydrogenase: mdh (CYCME_1020).

[Threonine biosynthesis, aspartate => homoserine => threonine (module M00018, complete in this genome)]
1. L-Aspartate <=> 4-Phospho-L-aspartate. ATP + L-Aspartate <=> ADP + 4-Phospho-L-aspartate (R00480, EC 2.7.2.4). Catalysed by aspartate kinase: lysC (CYCME_1713), lysC2 (CYCME_1718).
2. 4-Phospho-L-aspartate <=> L-Aspartate 4-semialdehyde. L-Aspartate 4-semialdehyde + Orthophosphate + NADP+ <=> 4-Phospho-L-aspartate + NADPH + H+ (R02291, EC 1.2.1.11). Catalysed by aspartate-semialdehyde dehydrogenase: asd (CYCME_1072).
3. L-Aspartate 4-semialdehyde <=> L-Homoserine. L-Homoserine + NAD+ <=> L-Aspartate 4-semialdehyde + NADH + H+ (R01773, EC 1.1.1.3). Catalysed by homoserine dehydrogenase: thrA (CYCME_1556). Alternatively: L-Homoserine + NADP+ <=> L-Aspartate 4-semialdehyde + NADPH + H+ (R01775, EC 1.1.1.3). Catalysed by homoserine dehydrogenase: thrA.
4. L-Homoserine <=> O-Phospho-L-homoserine. ATP + L-Homoserine <=> ADP + O-Phospho-L-homoserine (R01771, EC 2.7.1.39). Catalysed by homoserine kinase type II: thrB (CYCME_2495).
5. O-Phospho-L-homoserine <=> L-Threonine. O-Phospho-L-homoserine + H2O <=> L-Threonine + Orthophosphate (R01466, EC 4.2.3.1). Catalysed by threonine synthase: thrC (CYCME_1555).

[Pantothenate biosynthesis, valine/L-aspartate => pantothenate (module M00119, complete in this genome)]
1. L-Valine <=> 3-Methyl-2-oxobutanoic acid. Reaction R01214 (ilvE), as in step 5 of module M00019.
2. 3-Methyl-2-oxobutanoic acid <=> 2-Dehydropantoate. 5,10-Methylenetetrahydrofolate + 3-Methyl-2-oxobutanoic acid + H2O <=> Tetrahydrofolate + 2-Dehydropantoate (R01226, EC 2.1.2.11). Catalysed by 3-methyl-2-oxobutanoate hydroxymethyltransferase: panB (CYCME_2218).
3. 2-Dehydropantoate <=> (R)-Pantoate. (R)-Pantoate + NADP+ <=> 2-Dehydropantoate + NADPH + H+ (R02472, EC 1.1.1.169). Catalysed by 2-dehydropantoate 2-reductase: panE (CYCME_1924), panE2 (CYCME_2091).
4. New starting compound: L-Aspartate <=> beta-Alanine. L-Aspartate <=> beta-Alanine + CO2 (R00489, EC 4.1.1.11). Catalysed by aspartate 1-decarboxylase: panD (CYCME_2221).
5. (R)-Pantoate + beta-Alanine <=> Pantothenate. ATP + (R)-Pantoate + beta-Alanine <=> AMP + Diphosphate + Pantothenate (R02473, EC 6.3.2.1). Catalysed by pantoate--beta-alanine ligase: panC (CYCME_2219).

[Leucine biosynthesis, 2-oxoisovalerate => 2-oxoisocaproate (module M00432, complete in this genome)]
1. 3-Methyl-2-oxobutanoic acid + Acetyl-CoA <=> alpha-Isopropylmalate. alpha-Isopropylmalate + CoA <=> Acetyl-CoA + 3-Methyl-2-oxobutanoic acid + H2O (R01213, EC 2.3.3.13). Catalysed by 2-isopropylmalate synthase: leuA (CYCME_0994).
2. alpha-Isopropylmalate <=> (2R,3S)-3-Isopropylmalate. alpha-Isopropylmalate <=> 2-Isopropylmaleate + H2O (R03968, EC 4.2.1.33). Catalysed by 3-isopropylmalate/(R)-2-methylmalate dehydratase large subunit: leuC (CYCME_2326); 3-isopropylmalate/(R)-2-methylmalate dehydratase small subunit: leuD (CYCME_2325). Then: (2R,3S)-3-Isopropylmalate <=> 2-Isopropylmaleate + H2O (R04001, EC 4.2.1.33). Catalysed by 3-isopropylmalate/(R)-2-methylmalate dehydratase large subunit: leuC; 3-isopropylmalate/(R)-2-methylmalate dehydratase small subunit: leuD.
3. (2R,3S)-3-Isopropylmalate => 4-Methyl-2-oxopentanoate. (2R,3S)-3-Isopropylmalate + NAD+ <=> (2S)-2-Isopropyl-3-oxosuccinate + NADH + H+ (R04426, EC 1.1.1.85). Catalysed by 3-isopropylmalate dehydrogenase: leuB (CYCME_2323). Then: 4-Methyl-2-oxopentanoate + CO2 <=> (2S)-2-Isopropyl-3-oxosuccinate (R01652). Non-enzymatic.

[dTDP-L-Rha biosynthesis, Glc-1P => dTDP-L-Rha (module M00793, complete in this genome)]
1. D-Glucose 1-phosphate <=> dTDP-glucose. dTTP + D-Glucose 1-phosphate <=> Diphosphate + dTDP-glucose (R02328, EC 2.7.7.24). Catalysed by glucose-1-phosphate thymidylyltransferase: CYCME_0440, rfbA (CYCME_1405).
2. dTDP-glucose <=> dTDP-4-oxo-6-deoxy-D-glucose. dTDP-glucose <=> dTDP-4-oxo-6-deoxy-D-glucose + H2O (R06513, EC 4.2.1.46). Catalysed by dTDP-glucose 4,6-dehydratase: CYCME_0439, rfbB (CYCME_1402).
3. dTDP-4-oxo-6-deoxy-D-glucose <=> dTDP-4-dehydro-beta-L-rhamnose (R06514, EC 5.1.3.13). Catalysed by dTDP-4-dehydrorhamnose 3,5-epimerase: CYCME_0443, rfbC (CYCME_1404).
4. dTDP-4-dehydro-beta-L-rhamnose <=> dTDP-L-rhamnose. dTDP-L-rhamnose + NADP+ <=> dTDP-4-dehydro-beta-L-rhamnose + NADPH + H+ (R02777, EC 1.1.1.133). Catalysed by dTDP-4-dehydrorhamnose reductase: rfbD (CYCME_1403).

[Cysteine biosynthesis, serine => cysteine (module M00021, complete in this genome)]
1. L-Serine <=> O-Acetyl-L-serine. L-Serine + Acetyl-CoA <=> O-Acetyl-L-serine + CoA (R00586, EC 2.3.1.30). Catalysed by serine O-acetyltransferase: CYCME_1166, cysE (CYCME_1416).
2. O-Acetyl-L-serine + Hydrogen sulfide <=> L-Cysteine. O-Acetyl-L-serine + Hydrogen sulfide <=> L-Cysteine + Acetate (R00897, EC 2.5.1.47). Catalysed by cysteine synthase: cysK (CYCME_0845).

[Ubiquinone biosynthesis, prokaryotes, chorismate (+ polyprenyl-PP) => ubiquinol (module M00117, partly present)]
1. Chorismate <=> 4-Hydroxybenzoate. 4-Hydroxybenzoate + Pyruvate <=> Chorismate (R01302, EC 4.1.3.40). Catalysed by chorismate lyase: ubiC (CYCME_0626).
2. 4-Hydroxybenzoate + all-trans-Polyprenyl diphosphate <=> 4-Hydroxy-3-polyprenylbenzoate. all-trans-Polyprenyl diphosphate + 4-Hydroxybenzoate <=> 4-Hydroxy-3-polyprenylbenzoate + Diphosphate (R05000, EC 2.5.1.39). Catalysed by 4-hydroxybenzoate polyprenyltransferase: ubiA (CYCME_0627).
3. 4-Hydroxy-3-polyprenylbenzoate <=> 2-Polyprenylphenol. 2-Polyprenylphenol + CO2 <=> 4-Hydroxy-3-polyprenylbenzoate (R04985, EC 4.1.1.98). Catalysed by 4-hydroxy-3-polyprenylbenzoate decarboxylase: CYCME_0338.
4. 2-Polyprenylphenol <=> 2-Polyprenyl-6-hydroxyphenol. 2-Polyprenylphenol + NADPH + H+ + Oxygen <=> 2-Polyprenyl-6-hydroxyphenol + NADP+ + H2O (R08768, EC 1.14.13.240). Catalysed by 2-polyprenylphenol 6-hydroxylase: CYCME_0478.
5. 2-Polyprenyl-6-hydroxyphenol <=> 2-Polyprenyl-6-methoxyphenol. 2-Polyprenyl-6-hydroxyphenol + S-Adenosyl-L-methionine <=> 2-Polyprenyl-6-methoxyphenol + S-Adenosyl-L-homocysteine (R08769, EC 2.1.1.222). Catalysed by 2-polyprenyl-6-hydroxyphenyl methylase / 3-demethylubiquinone-9 3-methyltransferase: ubiG (CYCME_1171).
6. 2-Polyprenyl-6-methoxyphenol <=> 2-Methoxy-6-all-trans-polyprenyl-1,4-benzoquinol. 2-Polyprenyl-6-methoxyphenol + Oxygen <=> 2-Methoxy-6-all-trans-polyprenyl-1,4-benzoquinol + H2O (R12658, EC 1.14.13.-). Catalysed by 2-octaprenyl-6-methoxyphenol hydroxylase: CYCME_0477.
7. 2-Methoxy-6-all-trans-polyprenyl-1,4-benzoquinol <=> 5-Methoxy-2-methyl-3-(all-trans-polyprenyl)benzene-1,4-diol. S-Adenosyl-L-methionine + 2-Methoxy-6-all-trans-polyprenyl-1,4-benzoquinol <=> S-Adenosyl-L-homocysteine + 5-Methoxy-2-methyl-3-(all-trans-polyprenyl)benzene-1,4-diol (R09737, EC 2.1.1.201). Catalysed by demethylmenaquinone methyltransferase / 2-methoxy-6-polyprenyl-1,4-benzoquinol methylase: CYCME_0362.
8. 5-Methoxy-2-methyl-3-(all-trans-polyprenyl)benzene-1,4-diol <=> 3-Demethylubiquinol. 5-Methoxy-2-methyl-3-(all-trans-polyprenyl)benzene-1,4-diol + Reduced acceptor + Oxygen <=> 3-Demethylubiquinol + Acceptor + H2O (R12067, EC 1.14.99.60). Catalysed by 3-demethoxyubiquinol 3-hydroxylase: CYCME_0431.
9. 3-Demethylubiquinol <=> Ubiquinol. S-Adenosyl-L-methionine + 3-Demethylubiquinol <=> S-Adenosyl-L-homocysteine + Ubiquinol (R12657, EC 2.1.1.64). Catalysed by 2-polyprenyl-6-hydroxyphenyl methylase / 3-demethylubiquinone-9 3-methyltransferase: ubiG.

[Riboflavin biosynthesis, plants and bacteria, GTP => riboflavin/FMN/FAD (module M00125, partly present)]
1. GTP <=> 2,5-Diamino-6-(5-phospho-D-ribosylamino)pyrimidin-4(3H)-one. GTP + 4 H2O <=> Formate + 2,5-Diamino-6-(5-phospho-D-ribosylamino)pyrimidin-4(3H)-one + 2 Orthophosphate (R00425, EC 3.5.4.25). Catalysed by 3,4-dihydroxy 2-butanone 4-phosphate synthase / GTP cyclohydrolase II: ribB (CYCME_0872).
2. 2,5-Diamino-6-(5-phospho-D-ribosylamino)pyrimidin-4(3H)-one <=> 5-Amino-6-(5'-phosphoribosylamino)uracil. 2,5-Diamino-6-(5-phospho-D-ribosylamino)pyrimidin-4(3H)-one + H2O <=> 5-Amino-6-(5'-phosphoribosylamino)uracil + Ammonia (R03459, EC 3.5.4.26). Catalysed by diaminohydroxyphosphoribosylaminopyrimidine deaminase / 5-amino-6-(5-phosphoribosylamino)uracil reductase: ribD (CYCME_0870).
3. 5-Amino-6-(5'-phosphoribosylamino)uracil <=> 5-Amino-6-(5'-phospho-D-ribitylamino)uracil. 5-Amino-6-(5'-phospho-D-ribitylamino)uracil + NADP+ <=> 5-Amino-6-(5'-phosphoribosylamino)uracil + NADPH + H+ (R03458, EC 1.1.1.193). Catalysed by diaminohydroxyphosphoribosylaminopyrimidine deaminase / 5-amino-6-(5-phosphoribosylamino)uracil reductase: ribD.
4. 5-Amino-6-(5'-phospho-D-ribitylamino)uracil <=> 5-Amino-6-(1-D-ribitylamino)uracil. Reaction R07280. No gene is listed for this step.
5. New starting compound: D-Ribulose 5-phosphate <=> L-3,4-Dihydroxybutan-2-one 4-phosphate. D-Ribulose 5-phosphate <=> L-3,4-Dihydroxybutan-2-one 4-phosphate + Formate (R07281, EC 4.1.99.12). Catalysed by 3,4-dihydroxy 2-butanone 4-phosphate synthase / GTP cyclohydrolase II: ribB.
6. 5-Amino-6-(1-D-ribitylamino)uracil + L-3,4-Dihydroxybutan-2-one 4-phosphate <=> 6,7-Dimethyl-8-(D-ribityl)lumazine. 5-Amino-6-(1-D-ribitylamino)uracil + L-3,4-Dihydroxybutan-2-one 4-phosphate <=> 6,7-Dimethyl-8-(D-ribityl)lumazine + 2 H2O + Orthophosphate (R04457, EC 2.5.1.78). Catalysed by 6,7-dimethyl-8-ribityllumazine synthase: ribH (CYCME_0873).
7. 6,7-Dimethyl-8-(D-ribityl)lumazine <=> Riboflavin. 2 6,7-Dimethyl-8-(D-ribityl)lumazine <=> Riboflavin + 5-Amino-6-(1-D-ribitylamino)uracil (R00066, EC 2.5.1.9). Catalysed by riboflavin synthase: ribE (CYCME_0871).
8. Riboflavin <=> FMN. ATP + Riboflavin <=> ADP + FMN (R00549, EC 2.7.1.26). Catalysed by riboflavin kinase / FMN adenylyltransferase: ribF (CYCME_2037).
9. FMN <=> FAD. ATP + FMN <=> Diphosphate + FAD (R00161, EC 2.7.7.2). Catalysed by riboflavin kinase / FMN adenylyltransferase: ribF.

[C5 isoprenoid biosynthesis, non-mevalonate pathway (module M00096, partly present)]
1. D-Glyceraldehyde 3-phosphate + Pyruvate <=> 1-Deoxy-D-xylulose 5-phosphate. Pyruvate + D-Glyceraldehyde 3-phosphate <=> 1-Deoxy-D-xylulose 5-phosphate + CO2 (R05636, EC 2.2.1.7). Catalysed by 1-deoxy-D-xylulose-5-phosphate synthase: dxs (CYCME_1027).
2. 1-Deoxy-D-xylulose 5-phosphate <=> 2-C-Methyl-D-erythritol 4-phosphate. 2-C-Methyl-D-erythritol 4-phosphate + NADP+ <=> 1-Deoxy-D-xylulose 5-phosphate + NADPH + H+ (R05688, EC 1.1.1.267). Catalysed by 1-deoxy-D-xylulose-5-phosphate reductoisomerase: dxr (CYCME_1582).
3. 2-C-Methyl-D-erythritol 4-phosphate <=> 4-(Cytidine 5'-diphospho)-2-C-methyl-D-erythritol. 2-C-Methyl-D-erythritol 4-phosphate + CTP <=> 4-(Cytidine 5'-diphospho)-2-C-methyl-D-erythritol + Diphosphate (R05633, EC 2.7.7.60). Catalysed by 2-C-methyl-D-erythritol 4-phosphate cytidylyltransferase: ispD (CYCME_1566).
4. 4-(Cytidine 5'-diphospho)-2-C-methyl-D-erythritol <=> 2-Phospho-4-(cytidine 5'-diphospho)-2-C-methyl-D-erythritol. 4-(Cytidine 5'-diphospho)-2-C-methyl-D-erythritol + ATP <=> 2-Phospho-4-(cytidine 5'-diphospho)-2-C-methyl-D-erythritol + ADP (R05634, EC 2.7.1.148). Catalysed by 4-diphosphocytidyl-2-C-methyl-D-erythritol kinase: ispE (CYCME_0722).
5. 2-Phospho-4-(cytidine 5'-diphospho)-2-C-methyl-D-erythritol <=> 2-C-Methyl-D-erythritol 2,4-cyclodiphosphate. 2-Phospho-4-(cytidine 5'-diphospho)-2-C-methyl-D-erythritol <=> 2-C-Methyl-D-erythritol 2,4-cyclodiphosphate + CMP (R05637, EC 4.6.1.12). Catalysed by 2-C-methyl-D-erythritol 2,4-cyclodiphosphate synthase: ispF (CYCME_1565).
6. 2-C-Methyl-D-erythritol 2,4-cyclodiphosphate <=> 1-Hydroxy-2-methyl-2-butenyl 4-diphosphate. 2-C-Methyl-D-erythritol 2,4-cyclodiphosphate + 2 Reduced ferredoxin <=> 1-Hydroxy-2-methyl-2-butenyl 4-diphosphate + H2O + 2 Oxidized ferredoxin (R08689, EC 1.17.7.1). Catalysed by (E)-4-hydroxy-3-methylbut-2-enyl-diphosphate synthase: ispG (CYCME_1118). Alternatively: 1-Hydroxy-2-methyl-2-butenyl 4-diphosphate + H2O + Oxidized flavodoxin <=> 2-C-Methyl-D-erythritol 2,4-cyclodiphosphate + Reduced flavodoxin (R10859, EC 1.17.7.3). Catalysed by (E)-4-hydroxy-3-methylbut-2-enyl-diphosphate synthase: ispG.
7. 1-Hydroxy-2-methyl-2-butenyl 4-diphosphate <=> Isopentenyl diphosphate. 1-Hydroxy-2-methyl-2-butenyl 4-diphosphate + 2 Reduced ferredoxin + 2 H+ <=> Isopentenyl diphosphate + 2 Oxidized ferredoxin + H2O (R05884, EC 1.17.7.4). Catalysed by 4-hydroxy-3-methylbut-2-en-1-yl diphosphate reductase: ispH (CYCME_2227).
8. Isopentenyl diphosphate <=> Dimethylallyl diphosphate. Reaction R01123. No gene is listed for this step.

[Lysine biosynthesis, DAP aminotransferase pathway, aspartate => lysine (module M00527, partly present)]
1. L-Aspartate <=> 4-Phospho-L-aspartate. Reaction R00480 (lysC, lysC2), as in step 1 of module M00018.
2. 4-Phospho-L-aspartate <=> L-Aspartate 4-semialdehyde. Reaction R02291 (asd), as in step 2 of module M00018.
3. L-Aspartate 4-semialdehyde <=> (2S,4S)-4-Hydroxy-2,3,4,5-tetrahydrodipicolinate. L-Aspartate 4-semialdehyde + Pyruvate <=> (2S,4S)-4-Hydroxy-2,3,4,5-tetrahydrodipicolinate + H2O (R10147, EC 4.3.3.7). Catalysed by 4-hydroxy-tetrahydrodipicolinate synthase: dapA (CYCME_1925), dapA2 (CYCME_2208).
4. (2S,4S)-4-Hydroxy-2,3,4,5-tetrahydrodipicolinate <=> 2,3,4,5-Tetrahydrodipicolinate. 2,3,4,5-Tetrahydrodipicolinate + NAD+ + H2O <=> (2S,4S)-4-Hydroxy-2,3,4,5-tetrahydrodipicolinate + NADH + H+ (R04198, EC 1.17.1.8). Catalysed by 4-hydroxy-tetrahydrodipicolinate reductase: dapB (CYCME_1006). Alternatively: 2,3,4,5-Tetrahydrodipicolinate + NADP+ + H2O <=> (2S,4S)-4-Hydroxy-2,3,4,5-tetrahydrodipicolinate + NADPH + H+ (R04199, EC 1.17.1.8). Catalysed by 4-hydroxy-tetrahydrodipicolinate reductase: dapB.
5. 2,3,4,5-Tetrahydrodipicolinate <=> LL-2,6-Diaminoheptanedioate. Reaction R07613. No gene is listed for this step.
6. LL-2,6-Diaminoheptanedioate <=> meso-2,6-Diaminoheptanedioate (R02735, EC 5.1.1.7). Catalysed by diaminopimelate epimerase: CYCME_0355.
7. meso-2,6-Diaminoheptanedioate <=> L-Lysine. meso-2,6-Diaminoheptanedioate <=> L-Lysine + CO2 (R00451, EC 4.1.1.20). Catalysed by diaminopimelate decarboxylase: CYCME_0354.

[Ornithine-ammonia cycle (module M00978, partly present)]
1. Ammonia <=> L-Glutamine. ATP + L-Glutamate + Ammonia <=> ADP + Orthophosphate + L-Glutamine (R00253, EC 6.3.1.2). Catalysed by glutamine synthetase: glnA (CYCME_0026).
2. L-Glutamine <=> Carbamoyl phosphate. 2 ATP + L-Glutamine + HCO3- + H2O <=> 2 ADP + Orthophosphate + L-Glutamate + Carbamoyl phosphate (R00575, EC 6.3.5.5). Catalysed by carbamoyl-phosphate synthase large subunit: carB (CYCME_1009); carbamoyl-phosphate synthase small subunit: carA (CYCME_1008).
3. Carbamoyl phosphate <=> L-Citrulline. Carbamoyl phosphate + L-Ornithine <=> Orthophosphate + L-Citrulline (R01398, EC 2.1.3.3). Catalysed by ornithine carbamoyltransferase: argF (CYCME_2385).
4. L-Citrulline <=> N-(L-Arginino)succinate. ATP + L-Citrulline + L-Aspartate <=> AMP + Diphosphate + N-(L-Arginino)succinate (R01954, EC 6.3.4.5). Catalysed by argininosuccinate synthase: CYCME_0537.
5. N-(L-Arginino)succinate <=> L-Arginine. N-(L-Arginino)succinate <=> Fumarate + L-Arginine (R01086, EC 4.3.2.1). Catalysed by argininosuccinate lyase: CYCME_0345.
6. L-Arginine <=> CO2 + Ammonia. Reaction R13308. No gene is listed for this step.

[C10-C20 isoprenoid biosynthesis, bacteria (module M00364, partly present)]
1. Dimethylallyl diphosphate + Isopentenyl diphosphate <=> Geranyl diphosphate. Dimethylallyl diphosphate + Isopentenyl diphosphate <=> Diphosphate + Geranyl diphosphate (R01658, EC 2.5.1.1). Catalysed by farnesyl diphosphate synthase: ispA (CYCME_1028).
2. Geranyl diphosphate + Isopentenyl diphosphate <=> trans,trans-Farnesyl diphosphate. Geranyl diphosphate + Isopentenyl diphosphate <=> Diphosphate + trans,trans-Farnesyl diphosphate (R02003, EC 2.5.1.10). Catalysed by farnesyl diphosphate synthase: ispA.
3. trans,trans-Farnesyl diphosphate + Isopentenyl diphosphate <=> Geranylgeranyl diphosphate. Reaction R02061. No gene is listed for this step.

[Further reactions]
7,9,12-Octaketide intermediate 3 <=> Octaketide bicyclic intermediate. 7,9,12-Octaketide intermediate 3 <=> Octaketide bicyclic intermediate + H2O (R09305, EC 4.-.-.-). Catalysed by cyclase: CYCME_0258.
3-Oxo-OPC8-CoA <=> OPC6-CoA. OPC6-CoA + Acetyl-CoA <=> CoA + 3-Oxo-OPC8-CoA (R07891, EC 2.3.1.16). Catalysed by acetyl-CoA acyltransferase: CYCME_1222, CYCME_1899.
3-Oxo-OPC6-CoA <=> OPC4-CoA. OPC4-CoA + Acetyl-CoA <=> CoA + 3-Oxo-OPC6-CoA (R07895, EC 2.3.1.16). Catalysed by acetyl-CoA acyltransferase: CYCME_1222, CYCME_1899.
3-Oxo-OPC4-CoA <=> (+)-7-Isojasmonic acid CoA. (+)-7-Isojasmonic acid CoA + Acetyl-CoA <=> CoA + 3-Oxo-OPC4-CoA (R07899, EC 2.3.1.16). Catalysed by acetyl-CoA acyltransferase: CYCME_1222, CYCME_1899.
Acetyl-CoA <=> Acetoacetyl-CoA. 2 Acetyl-CoA <=> CoA + Acetoacetyl-CoA (R00238, EC 2.3.1.16, 2.3.1.9). Catalysed by acetyl-CoA C-acetyltransferase: CYCME_1195, CYCME_2228; acetyl-CoA acyltransferase: CYCME_1222, CYCME_1899.
2-Phosphoglycolate <=> Glycolate. 2-Phosphoglycolate + H2O <=> Glycolate + Orthophosphate (R01334, EC 3.1.3.18). Catalysed by phosphoglycolate phosphatase: CYCME_0422, CYCME_1249.
Glycolate + Oxygen <=> Glyoxylate + Hydrogen peroxide (R00475, EC 1.1.3.15). Catalysed by glycolate dehydrogenase iron-sulfur subunit: CYCME_0432.
Glyoxylate + L-Glutamate <=> 2-Oxoglutarate + Glycine. Glycine + 2-Oxoglutarate <=> Glyoxylate + L-Glutamate (R00372, EC 2.6.1.44). Catalysed by alanine-glyoxylate transaminase / serine-glyoxylate transaminase / serine-pyruvate transaminase: sgaA (CYCME_0947).
Glycine <=> L-Serine. 5,10-Methylenetetrahydrofolate + Glycine + H2O <=> Tetrahydrofolate + L-Serine (R00945, EC 2.1.2.1). Catalysed by glycine hydroxymethyltransferase: glyA (CYCME_0868).
L-Serine + Glyoxylate <=> Hydroxypyruvate + Glycine (R00588, EC 2.6.1.45). Catalysed by alanine-glyoxylate transaminase / serine-glyoxylate transaminase / serine-pyruvate transaminase: sgaA.
Glycine <=> Ammonia. Glycine + Tetrahydrofolate + NAD+ <=> 5,10-Methylenetetrahydrofolate + Ammonia + CO2 + NADH + H+ (R01221, EC 1.4.1.27). Catalysed by glycine cleavage system P protein (glycine dehydrogenase) subunit 1: CYCME_0483; glycine cleavage system P protein (glycine dehydrogenase) subunit 2: CYCME_0485; dihydrolipoyl dehydrogenase: CYCME_0534, lpdA (CYCME_1044); glycine cleavage system T protein (aminomethyltransferase): CYCME_0481; glycine cleavage system H protein: CYCME_0482.
1,4-Dihydroxy-2-naphthoate + all-trans-Polyprenyl diphosphate <=> Demethylmenaquinol. all-trans-Polyprenyl diphosphate + 1,4-Dihydroxy-2-naphthoate <=> Demethylmenaquinol + Diphosphate + CO2 (R10757, EC 2.5.1.74). Catalysed by 1,4-dihydroxy-2-naphthoate polyprenyltransferase: CYCME_0241.
Demethylmenaquinol <=> Menaquinol. Demethylmenaquinol + S-Adenosyl-L-methionine <=> Menaquinol + S-Adenosyl-L-homocysteine (R09736, EC 2.1.1.163). Catalysed by demethylmenaquinone methyltransferase / 2-methoxy-6-polyprenyl-1,4-benzoquinol methylase: CYCME_0362.
